purine deoxyribonucleosides salvage in an organism or community that the file does not name
Subsystem of akk_GCF_000020225.1 (Zhangjyfree/fast-mic-manuscript), a genome-scale metabolic model of an organism or community that the file does not name. It holds 4 reactions and 1 gene.

reaction | equation | compartment | EC | gene rule | PMID
rxn00108_c0: ATP:5-hydroxymethyldeoxycytidylate phosphotransferase | ADP + 2'-Deoxy-5-hydroxymethylcytidine-5'-diphosphate <=> H+ + ATP + 5-Hydroxymethyldeoxycytidylate | cytosol | 2.7.4.12, 2.7.4.13, 2.7.4.9 | NC_010655_1_1895 | -
rxn01509_c0: ATP:(d)GMP phosphotransferase | H+ + ATP + dGMP <=> ADP + dGDP | cytosol | 2.7.4.12, 2.7.4.13, 2.7.4.9 | NC_010655_1_1895 | -
rxn01513_c0: ATP:dTMP phosphotransferase | H+ + ATP + dTMP <=> ADP + dTDP | cytosol | 2.7.4.12, 2.7.4.13, 2.7.4.9 | NC_010655_1_1895 | -
rxn06630_c0: ATP:deoxynucleoside-phosphate phosphotransferase | ATP + Deoxynucleoside phosphate <=> ADP + Deoxynucleoside diphosphate | cytosol | 2.7.4.12, 2.7.4.13, 2.7.4.9 | NC_010655_1_1895 | -